Genome-scale model of Yarrowia lipolytica W29 (yhong075-sketch/iyali26_gem): Reactions with no subsystem (part 1 of 12)
Organism: Yarrowia lipolytica
1245 reactions and 61 genes.

reaction | equation | compartment | EC | gene rule | PMID
R564: NAD diphosphatase | NAD + H2O -> AMP + NMN | peroxisome | 3.6.1.22 | YALI1_F11635g [YALI1F11635g] | -
R569: NAD synthase | ATP + H2O + deamido-NAD(+) + L-glutamine -> AMP + diphosphate + NAD + L-glutamate | nucleus | 6.3.5.1 | YALI1_A21156g [YALI1A21156g] | -
R579: nicotinamide-nucleotide adenylyltransferase | ATP + NMN -> diphosphate + NAD | nucleus | 2.7.7.1, 2.7.7.18 | COBRAProtein538 [YALI1E30400g] or YALI1_A20611g [YALI1A20611g] | -
R586: nucleoside diphosphatase | H2O + UDP -> phosphate + UMP | Golgi apparatus | 3.6.1.42 | YALI1_C25093g [YALI1C25093g] | -
R_NDP7g: Nucleoside-diphosphatase (UDP), Golgi apparatus | UDP + H2O <-> UMP + phosphate | Golgi apparatus | 3.1.3.2 | COBRAProtein94 [YALI1E41893g] | -
R602: nucleoside-diphosphatase (GDP), Golgi | GDP + H2O -> phosphate + GMP | Golgi apparatus | 3.6.1.42 | YALI1_C25093g [YALI1C25093g] | -
R669: poylamine oxidase | H2O + oxygen + spermine -> 3-aminopropanal + hydrogen peroxide + spermidine | cytoplasm | 1.5.3.16 | YALI1_B30275g [YALI1B30275g] | -
R1324: spermidine acetyltransferase | acetyl-CoA + spermidine + 2 H+_p+1 -> CoA + N(1)-acetylspermidine | cytoplasm | 2.3.1.57 | - | -
R666: polyamine oxidase | H2O + oxygen + N(1)-acetylspermidine -> 3-aminopropanal + hydrogen peroxide + N-acetylputrescine + 2 H+_p+1 | cytoplasm | - | YALI1_B30275g [YALI1B30275g] | -
R970: 4-amino-5-hydroxymethyl-2-methylpyrimidine synthetase | 2 H+_p+1 + 5'-phosphoribosyl-5-aminoimidazole -> phosphate + 4-amino-5-hydroxymethyl-2-methylpyrimidine + glycolaldehyde | cytoplasm | - | - | -
R1078: ATP deamination | H+_p+1 + H2O + ATP -> ammonium + ITP | cytoplasm | - | - | -
R1079: dATP deamination | H+_p+1 + H2O + dATP -> ammonium + dITP | cytoplasm | - | - | -
R1080: ADP deamination | H+_p+1 + H2O + ADP -> ammonium + IDP | cytoplasm | - | - | -
R1081: dADP deamination | H+_p+1 + H2O + dADP -> ammonium + dIDP | cytoplasm | - | - | -
R1095: diamine transaminase | acetyl-CoA + spermine + 3 H+_p+1 -> CoA + N(1)-acetylspermine | cytoplasm | 2.3.1.57 | - | -
R668: poylamine oxidase | H2O + oxygen + N(1)-acetylspermine -> 3-aminopropanal + hydrogen peroxide + N(1)-acetylspermidine + H+_p+1 | cytoplasm | 1.5.3.16 | YALI1_B30275g [YALI1B30275g] | -
R1195: L-2-amino-3-oxobutanoate decarboxylation (spontaneous) | H+_p+1 + L-2-amino-3-oxobutanoate -> CO2 + aminoacetone | cytoplasm | 1.1.1.381 | - | -
R1252: methylglyoxal synthase | dihydroxyacetone phosphate + 2 H+_p+1 -> phosphate + methylglyoxal | cytoplasm | 4.2.3.3 | - | -
R1307: pyrimidine phosphatase | H2O + 5-amino-6-(5-phosphoribitylamino)uracil + 2 H+_p+1 -> phosphate + 5-amino-6-(D-ribitylamino)uracil | cytoplasm | - | - | -
R1343: thiazole phosphate synthesis (ribose 5-phosphate) | H+_p+1 + L-glycine + L-cysteine + O-acetyl-L-homoserine + ribose-5-phosphate -> pyruvate + 3 H2O + ammonium + CO2 + gamma-aminobutyrate + acetate + 4-methyl-5-(2-phosphonooxyethyl)thiazole | cytoplasm | 2.4.2.60 | COBRAProtein875 [YALI1A09553g] | -
R1344: thiazole phosphate synthesis (xylulose 5-phosphate) | H+_p+1 + L-glycine + L-cysteine + O-acetyl-L-homoserine + D-xylulose 5-phosphate -> pyruvate + 3 H2O + ammonium + CO2 + gamma-aminobutyrate + acetate + 4-methyl-5-(2-phosphonooxyethyl)thiazole | cytoplasm | - | - | -
R1376: spontaneous 2-amino-3-carboxymuconate-6-semialdehyde to quinolinate | 2-amino-3-carboxymuconate-6-semialdehyde + H+_p+1 -> H2O + quinolinate | cytoplasm | - | - | -
R_ALCDH_nadp_hi: ALCDH nadp hi | ethanol + NADP(+)_C21H28N7O17P3 <-> H+_p+1 + NADPH + acetaldehyde | cytoplasm | 1.1.1.1 | COBRAProtein119 [YALI1A15227g] or COBRAProtein122 [YALI1E09329g] or COBRAProtein123 [YALI1E21128g] | -
R_CYST_II: CYST II | 3-phospho-serine + hydrogen sulfide + 3 H+_p+1 <-> L-cysteine + phosphate | cytoplasm | 2.5.1.47 | COBRAProtein257 [YALI1E10364g] | -
newBiom | 17.05 H2O [cytoplasm] + 0.29902 L-glutamate [cytoplasm] + 0.05023 L-methionine [cytoplasm] + 0.04558 AMP [cytoplasm] + 0.00357 dAMP [cytoplasm] + 0.04558 GMP [cytoplasm] + 0.04429 CMP [cytoplasm] + 0.45457 L-alanine [cytoplasm] + 0.10443 L-glutamine [cytoplasm] + 17.05 ATP [cytoplasm] + 0.05953 UMP [cytoplasm] + 0.29476 L-aspartate [cytoplasm] + 0.28772 L-glycine [cytoplasm] + 0.02814 trehalose [cytoplasm] + 0.15922 L-arginine [cytoplasm] + 0.10076 L-asparagine [cytoplasm] + 0.00149 zymosterol [cytoplasm] + 0.18369 L-serine [cytoplasm] + 0.00654 L-cysteine [cytoplasm] + 0.00238 dCMP [cytoplasm] + 0.00238 dGMP [cytoplasm] + 0.00357 dTMP [cytoplasm] + 0.51372 glycogen [cytoplasm] + 0.06569 L-histidine [cytoplasm] + 0.19092 L-isoleucine [cytoplasm] + 0.16318 L-proline [cytoplasm] + 0.18964 L-threonine [cytoplasm] + 0.02814 L-tryptophan [cytoplasm] + 0.29367 L-leucine [cytoplasm] + 0.28356 L-lysine [cytoplasm] + 0.13267 L-phenylalanine [cytoplasm] + 0.01982 sulphate [cytoplasm] + 0.10106 L-tyrosine [cytoplasm] + 0.00069 ergosterol [cytoplasm] + 0.26216 L-valine [cytoplasm] + 1.12434 (1-3)-beta-D-glucan [cytoplasm] + 0.80045 mannan [cytoplasm] + 0.0019 phosphatidyl-L-serine [ER membrane] + 0.059 triglyceride [lipid particle] + 0.004777 1-phosphatidyl-1D-myo-inositol [ER membrane] + 0.0038 phosphatidylethanolamine [lipid particle] + 0.0057 phosphatidylcholine [lipid particle] + 0.000943 phosphatidate [lipid particle] -> 17.05 H+_p+1 [cytoplasm] + 17.05 phosphate [cytoplasm] + 17.05 ADP [cytoplasm] + biomass [cytoplasm] | several | - | - | - Closed in the default model.
r0210: L-Serine hydro-lyase (adding homocysteine) Glycine, serine and threonine metabolism EC:4.2.1.22 | hydrogen sulfide + H+_p+1 + L-serine <-> L-cysteine + H2O | cytoplasm | 4.2.1.22 | COBRAProtein253 [YALI1E11255g] | -
R_CYSS_m: CYSS m | hydrogen sulfide [cytoplasm] + O-acetyl-L-serine [cytoplasm] <-> acetate [mitochondria] + L-cysteine [cytoplasm] | several | 2.5.1.47 | COBRAProtein257 [YALI1E10364g] | -
R1708: succinyl-CoA:acetate CoA transferase | succinyl-CoA + acetate <-> acetyl-CoA + succinate | mitochondria | 3.1.2.1 | COBRAProtein87 [YALI1E36437g] | -
R_MDHy: MDHy | (S)-malate + NADP(+)_C21H28N7O17P3 <-> H+_p+1 + oxaloacetate + NADPH | cytoplasm | 1.1.1.37 | COBRAProtein481 [YALI1E17214g] | -
r0242: Glycerone phosphate phosphohydrolase (alkaline optimum) EC:3.1.3.1 | Dihydroxy-Acetone + phosphate <-> dihydroxyacetone phosphate + H2O + 2 H+_p+1 | cytoplasm | 3.1.3.2 | COBRAProtein94 [YALI1E41893g] | -
R1377: alcohol dehydrogenase, (acetaldehyde to ethanol) | NADH + acetaldehyde -> NAD + ethanol | cytoplasm | 1.1.1.1 | COBRAProtein119 [YALI1A15227g] or YALI1_A16292g [YALI1A16292g] or YALI1_D33961g [YALI1D33961g] or COBRAProtein122 [YALI1E09329g] or COBRAProtein123 [YALI1E21128g] | -
R_CAT2p: Catalase A, peroxisomal (ethanol) | ethanol [cytoplasm] + hydrogen peroxide [peroxisome] -> acetaldehyde [cytoplasm] + 2 H2O [peroxisome] | several | 1.11.1.6 | COBRAProtein227 [YALI1E40671g] | -
R696: reduced glutathione via ABC system | H2O [cytoplasm] + ATP [cytoplasm] + glutathione [cytoplasm] -> H+_p+1 [cytoplasm] + phosphate [cytoplasm] + ADP [cytoplasm] + glutathione [vacuole] | several | 7.4.2.10 | COBRAProtein601 [YALI1E30014g] or YALI1_F15961g [YALI1F15961g] | - Closed in the default model.
R707: ribonucleotide reductase | ADP + TRX1 -> H2O + dADP + TRX1-disulphide | nucleus | 1.17.4.1 | YALI1_D04261g [YALI1D04261g] or YALI1_F39330g [YALI1F39330g] or YALI1_B05072g [YALI1B05072g] | -
R709: ribonucleotide reductase | TRX1 + CDP -> H2O + TRX1-disulphide + dCDP | nucleus | 1.17.4.1 | YALI1_D04261g [YALI1D04261g] or YALI1_F39330g [YALI1F39330g] or YALI1_B05072g [YALI1B05072g] | -
R711: ribonucleotide reductase | TRX1 + GDP -> H2O + TRX1-disulphide + dGDP | nucleus | 1.17.4.1 | YALI1_D04261g [YALI1D04261g] or YALI1_F39330g [YALI1F39330g] or YALI1_B05072g [YALI1B05072g] | -
R746: taurcholate via ABC system | H2O [cytoplasm] + ATP [cytoplasm] + taurocholic acid [cytoplasm] -> H+_p+1 [cytoplasm] + phosphate [cytoplasm] + ADP [cytoplasm] + taurocholic acid [vacuole] | several | - | YALI1_E17258g [YALI1E17258g] | - Closed in the default model.
R750: thiamin diphosphatase | 2 H2O + TDP -> 2 phosphate + H+_p+1 + thiamine | extracellular | 3.1.3.2 | YALI1_C09285g [YALI1C09285g] or (YALI1_A12688g [YALI1A12688g] and COBRAProtein92 [YALI1E32054g] and YALI1_E38701g [YALI1E38701g] and COBRAProtein94 [YALI1E41893g] and YALI1_F30289g [YALI1F30289g] and YALI1_F33143g [YALI1F33143g]) | -
R777: UDP-glucose:ergosterol glucosyltransferase | UDP-D-glucose + ergosterol -> H+_p+1 + UDP + ergosterol 3-beta-D-glucoside | cytoplasm | 2.4.1.-, 2.4.1.173 | COBRAProtein653 [YALI1D23067g] | -
R782: UMP kinase | ATP + UMP <-> ADP + UDP | nucleus | 2.7.4.14, 2.7.4.22, 2.7.4.4 | YALI1_F12969g [YALI1F12969g] | -
R789: uridylate kinase (dUMP) | ATP + dUMP <-> ADP + dUDP | nucleus | 2.7.4.9, 2.7.4.13, 2.7.4.14, 2.7.4.4 | YALI1_F12969g [YALI1F12969g] | -
R989: 5-formethyltetrahydrofolate cyclo-ligase | ATP + 5-formyltetrahydrofolic acid -> phosphate + ADP + 5,10-methenyl-THF | mitochondria | 6.3.3.2 | YALI1_D01489g [YALI1D01489g] | -
R990: 5-formyltetrahydrofolate:10-formyltetrahydrofolate isomerase | H2O + ATP + 5-formyltetrahydrofolic acid -> phosphate + ADP + 10-formyl-THF | cytoplasm | - | - | -
R1040: cholestenol delta-isomerase, lumped reaction | oxygen + S-adenosyl-L-methionine + zymosterol -> 2 H2O + S-adenosyl-L-homocysteine + ergosta-5,7,22,24(28)-tetraen-3beta-ol | cytoplasm | 5.3.3.5 | - | - Closed in the default model.
R1043: chorismate pyruvate lyase | chorismate -> pyruvate + 4-hydroxybenzoate | cytoplasm | 4.1.3.40 | - | -
R1048: CMP nucleosidase | H2O + CMP -> cytosine + ribose-5-phosphate | cytoplasm | 3.2.2.10 | - | -
R804: yUMP synthetase | uracil + ribose-5-phosphate <-> H2O + pseudouridine 5'-phosphate | cytoplasm | 5.4.99.-, 5.4.99.25 | YALI1_F24171g [YALI1F24171g] or YALI1_D33465g [YALI1D33465g] or COBRAProtein679 [YALI1C17932g] | -
R1097: dihydroneopterin triphosphate pyrophosphatase | H2O + 7,8-dihydroneopterin 3'-triphosphate -> diphosphate + 7,8-dihydroneopterin 3'-phosphate | cytoplasm | - | - | -
R1132: fructose-1-phosphate kinase | ATP + D-fructose 1-phosphate -> ADP + D-fructose 1,6-bisphosphate | cytoplasm | 2.7.1.11, 2.7.1.56 | - | -
R1154: guanosine kinase | ATP + guanosine -> GMP + ADP | cytoplasm | 2.7.1.73 | - | -
R1710: yeast 8 biomass pseudoreaction | 1.1348 (1-6)-beta-D-glucan [endosome] + 59.276 H2O [cytoplasm] + 0.046 AMP [cytoplasm] + 0.0036 dAMP [cytoplasm] + 0.046 GMP [cytoplasm] + 0.0447 CMP [cytoplasm] + 59.276 ATP [cytoplasm] + 0.0599 UMP [cytoplasm] + 0.4588 Ala-tRNA(Ala) [cytoplasm] + 0.0234 trehalose [cytoplasm] + 0.1607 Arg-tRNA(Arg) [cytoplasm] + 0.1017 Asn-tRNA(Asn) [cytoplasm] + 0.2975 Asp-tRNA(Asp) [cytoplasm] + 1e-06 chitin [cytoplasm] + 0.0066 Cys-tRNA(Cys) [cytoplasm] + 0.0024 dCMP [cytoplasm] + 0.0024 dGMP [cytoplasm] + 0.0036 dTMP [cytoplasm] + 0.5185 glycogen [cytoplasm] + 0.1054 Gln-tRNA(Gln) [cytoplasm] + 0.3018 Glu-tRNA(Glu) [cytoplasm] + 0.2904 Gly-tRNA(Gly) [cytoplasm] + 0.0663 His-tRNA(His) [cytoplasm] + 0.1927 Ile-tRNA(Ile) [cytoplasm] + 0.2964 Leu-tRNA(Leu) [cytoplasm] + 0.2862 Lys-tRNA(Lys) [cytoplasm] + 0.0507 Met-tRNA(Met) [cytoplasm] + 0.1339 Phe-tRNA(Phe) [cytoplasm] + 0.1647 Pro-tRNA(Pro) [cytoplasm] + 0.00099 riboflavin [cytoplasm] + 0.1854 Ser-tRNA(Ser) [cytoplasm] + 0.02 sulphate [cytoplasm] + 0.1914 Thr-tRNA(Thr) [cytoplasm] + 0.0284 Trp-tRNA(Trp) [cytoplasm] + 0.102 Tyr-tRNA(Tyr) [cytoplasm] + 0.2646 Val-tRNA(Val) [cytoplasm] + 1.1348 (1-3)-beta-D-glucan [cytoplasm] + 0.8079 mannan [cytoplasm] + lipid [cytoplasm] + 1e-06 heme a [cytoplasm] -> 59.305 H+_p+1 [cytoplasm] + 58.7 phosphate [cytoplasm] + 59.276 ADP [cytoplasm] + 0.4588 tRNA(Ala) [cytoplasm] + 0.1607 tRNA(Arg) [cytoplasm] + 0.1017 tRNA(Asn) [cytoplasm] + 0.2975 tRNA(Asp) [cytoplasm] + 0.0066 tRNA(Cys) [cytoplasm] + 0.1054 tRNA(Gln) [cytoplasm] + 0.3018 tRNA(Glu) [cytoplasm] + 0.2904 tRNA(Gly) [cytoplasm] + 0.0663 tRNA(His) [cytoplasm] + 0.1927 tRNA(Ile) [cytoplasm] + 0.2964 tRNA(Leu) [cytoplasm] + 0.2862 tRNA(Lys) [cytoplasm] + 0.0507 tRNA(Met) [cytoplasm] + 0.1339 tRNA(Phe) [cytoplasm] + 0.1647 tRNA(Pro) [cytoplasm] + 0.1854 tRNA(Ser) [cytoplasm] + 0.1914 tRNA(Thr) [cytoplasm] + 0.0284 tRNA(Trp) [cytoplasm] + 0.102 tRNA(Tyr) [cytoplasm] + 0.2646 tRNA(Val) [cytoplasm] + biomass [cytoplasm] | several | - | - | - Closed in the default model.